Starch and sucrose metabolism in Tistrella mobilis (strain KA081020-065)
Subsystem of Path2Models BMID000000142496, a genome-scale metabolic model of Tistrella mobilis (strain KA081020-065). It holds 24 reactions and 20 genes.
The model assigns no subsystems; reactions are grouped by the KEGG pathway of their KEGG reaction, so a group may be only a fragment of its pathway. Arrows are two-way because the pipeline did not curate directions.

reaction | equation | compartment | EC | gene rule | PMID
MNXR35757_i: alpha-D-Glucose 6-phosphate ketol-isomerase | beta-D-fructofuranose 6-phosphate(2-) <-> alpha-D-glucose 6-phosphate(2-) | intracellular | 5.3.1.9 | TMO_2886 | -
MNXR14890_i: ATP:alpha-D-glucose 6-phosphotransferase | H(+) + alpha-D-glucose 6-phosphate(2-) + ADP <-> ATP + alpha-D-glucose | intracellular | 2.7.1.1, 2.7.1.2 | TMO_1348 | -
MNXR11052_i: sucrose alpha-glucohydrolase | sucrose + H2O <-> beta-D-fructofuranose + alpha-D-glucose | intracellular | 3.2.1.20, 3.2.1.21, 3.2.1.22, 3.2.1.26, 3.2.1.48 | TMO_c0636 | -
MNXR59493_i: D-Glucoside glucohydrolase | H2O + D-glucoside <-> a primary alcohol + alpha-D-glucose | intracellular | 3.2.1.21 | TMO_a0377 | -
MNXR14508_i: maltose glucohydrolase | maltose + H2O <-> 2 alpha-D-glucose | intracellular | 3.2.1.20 | TMO_c0636 or TMO_a0211 | -
MNXR14892_i: alpha-D-Glucose 6-phosphate phosphohydrolase | H2O + alpha-D-glucose 6-phosphate(2-) <-> phosphate + alpha-D-glucose | intracellular | 3.1.3.9 | TMO_1348 | -
MNXR35952_i: ATP:D-fructose 6-phosphotransferase | H(+) + ADP + beta-D-fructofuranose 6-phosphate(2-) <-> beta-D-fructofuranose + ATP | intracellular | 2.7.1.1, 2.7.1.4 | TMO_2561 | -
MNXR59394_i: UDPglucose:D-glucose-6-phosphate 1-alpha-D-glucosyltransferase | H(+) + UDP + alpha,alpha-trehalose 6-phosphate(2-) <-> alpha-D-glucose 6-phosphate(2-) + UDP-D-glucose(2-) | intracellular | 2.4.1.15 | TMO_a0220 | -
MNXR37123_i: UTP:alpha-D-glucose-1-phosphate uridylyltransferase | H(+) + diphosphate(3-) + UDP-D-glucose(2-) <-> H(+) + UTP (3-) + alpha-D-glucose 1-phosphate(2-) | intracellular | 2.7.7.9 | TMO_0577 | -
MNXR39729_i: UDP-glucose glucophosphohydrolase | H2O + UDP-D-glucose(2-) <-> 2 H(+) + UMP(2-) + alpha-D-glucose 1-phosphate(2-) | intracellular | 3.6.1.45, 3.6.1.8, 3.6.1.9 | TMO_1693 | -
MNXR33817_i: CTP:alpha-D-glucose-1-phosphate cytidylyltransferase | H(+) + diphosphate(3-) + CDP-D-glucose(2-) <-> H(+) + CTP(3-) + alpha-D-glucose 1-phosphate(2-) | intracellular | 2.7.7.33 | TMO_0713 | -
MNXR24865_i: UDP-glucose:NAD+ 6-oxidoreductase | H2O + UDP-D-glucose(2-) + 2 NAD(+) <-> 3 H(+) + 2 NADH(2-) + UDP-alpha-D-glucuronate(3-) | intracellular | 1.1.1.22 | TMO_0578 | -
MNXR5459_i: UDP-glucuronate 4-epimerase | UDP-alpha-D-galacturonate <-> UDP-alpha-D-glucuronate(3-) | intracellular | 5.1.3.6 | TMO_0709 | -
MNXR59419_i: UDP-glucose:glycogen 4-alpha-D-glucosyltransferase | UDP + Cellulose <-> UDP-D-glucose(2-) + Cellulose | intracellular | 2.4.1.12 | TMO_1084 | -
MNXR35780_i: 1,4-beta-D-Glucan glucohydrolase | H2O + Cellulose <-> beta-D-glucose + Cellulose | intracellular | 3.2.1.21 | TMO_a0377 | -
MNXR14507_i: cellobiose glucohydrolase | H2O + cellobiose <-> 2 beta-D-glucose | intracellular | 3.2.1.21 | TMO_a0377 | -
MNXR35779_i: 1,4-(1,3;1,4)-beta-D-Glucan 4-glucanohydrolase | H2O + Cellulose <-> cellobiose + Cellulose | intracellular | 3.2.1.4, 3.2.1.91 | TMO_1082 | -
MNXR5121_i: Trehalose-6-phosphate phosphohydrolase | H2O + alpha,alpha-trehalose 6-phosphate(2-) <-> alpha,alpha-trehalose + phosphate | intracellular | 3.1.3.12 | TMO_a0219 | -
MNXR3648_i: Maltose alpha-D-glucosylmutase | alpha,alpha-trehalose <-> maltose | intracellular | 5.4.99.16, 5.4.99.6 | TMO_a0214 | -
MNXR59801_i: 1,4-alpha-D-Glucan:1,4-alpha-D-glucan 4-alpha-D-glycosyltransferase | maltose <-> D-glucopyranose + linear maltodextrin | intracellular | 2.4.1.25 | TMO_a0211 or TMO_c0636 | -
MNXR59322_i: 1,4-alpha-D-Glucan:1,4-alpha-D-glucan 6-alpha-D-(1,4-alpha-D-glucano)-transferase | linear maltodextrin <-> starch | intracellular | 2.4.1.18 | TMO_a0213 | -
MNXR14946_i: 1,4-alpha-D-Glucan glucanohydrolase | starch <-> starch + H2O | intracellular | 3.2.1.1 | TMO_a0214 | -
MNXR61295_i: R09995 | alpha,alpha-trehalose <-> starch | intracellular | - | TMO_a0107 or TMO_a0212 | -
MNXR61294_i: alpha-maltose 1-phosphate:(1->4)-alpha-D-glucan 4-alpha-D-maltosyltransferase | linear maltodextrin + phosphate <-> alpha-maltose 1-phosphate + linear maltodextrin | intracellular | 2.4.99.16 | TMO_a0215 | -